Thiamine metabolism in Campylobacter upsaliensis JV21
Subsystem of AGORA2 Campylobacter upsaliensis JV21, a genome-scale metabolic model of Campylobacter upsaliensis JV21, version 2.01. It holds 11 reactions and 17 genes.

1. 4-amino-5-hydroxymethyl-2-methylpyrimidine synthetase (AHMMPS)
   5-amino-1-(5-phospho-D-ribosyl)imidazole + Water → 4-Amino-5-hydroxymethyl-2-methylpyrimidine + glycolaldehyde + 0.5 O2 + hydrogenphosphate  (cytosol)
   Genes: 888826.3.peg.326
   MetaNetX MNXR80464

2. hydroxymethylpyrimidine kinase (ATP) (HMPK1), EC 2.7.1.49
   4-Amino-5-hydroxymethyl-2-methylpyrimidine + ATP → 4-Amino-2-methyl-5-phosphomethylpyrimidine + ADP + proton  (cytosol)
   Genes: 888826.3.peg.162
   MetaNetX MNXR2985

3. phosphomethylpyrimidine kinase (PMPK), EC 2.7.4.7
   4-Amino-2-methyl-5-phosphomethylpyrimidine + ATP → 2-Methyl-4-amino-5-hydroxymethylpyrimidine diphosphate + ADP  (cytosol)
   Genes: 888826.3.162_18.peg
   MetaNetX MNXR69768

4. thiamine-phosphate diphosphorylase (TMPPP), EC 2.5.1.3
   2-Methyl-4-amino-5-hydroxymethylpyrimidine diphosphate + 4-Methyl-5-(2-phosphoethyl)-thiazole + proton → Diphosphate + Thiamin monophosphate  (cytosol)
   Genes: 888826.3.peg.161 or 888826.3.peg.564
   MetaNetX MNXR55960

5. thiamine-phosphate kinase (TMPK), EC 2.7.4.16
   ATP + Thiamin monophosphate → ADP + Thiamine diphosphate  (cytosol)
   Genes: 888826.3.peg.1374

6. Thiamine-phosphate diphosphorylase (TMPPP_1)
   2-Methyl-4-amino-5-hydroxymethylpyrimidine diphosphate + 4-Methyl-5-[2-(phosphonooxy)ethyl]-1,3-thiazole-2-carboxylate + 2 proton ⇌ Carbon dioxide + Diphosphate + Thiamin monophosphate  (cytosol)
   Genes: 888826.3.161_5.peg or 888826.3.564_5.peg

7. 4-amino-2-methyl-5-phosphomethylpyrimidine synthetase (AMPMS2)
   5-amino-1-(5-phospho-D-ribosyl)imidazole + Water + Nicotinamide adenine dinucleotide → 4-Amino-2-methyl-5-phosphomethylpyrimidine + 2 Formate + 3 proton + Nicotinamide adenine dinucleotide - reduced  (cytosol)
   Genes: 888826.3.peg.326
   MetaNetX MNXR68362

8. 4-amino-2-methyl-5-phosphomethylpyrimidine synthetase (AMPMS3)
   5-amino-1-(5-phospho-D-ribosyl)imidazole + S-Adenosyl-L-methionine → 4-Amino-2-methyl-5-phosphomethylpyrimidine + carbon monoxide + 5-Deoxyadenosine + Formate + 2 proton + L-methionine  (cytosol)
   Genes: 888826.3.326_16.peg

9. Thiazole synthase (DXYTST)
   1-deoxy-D-xylulose 5-phosphate + Iminoglycine + Thiocarboxy-[ThiS protein] ⇌ 2-[(2R,5Z)-2-Carboxy-4-methylthiazol-5(2H)-ylidene]ethyl phosphate + 2 Water + proton + [ThiS protein]  (cytosol)
   Genes: 888826.3.581.peg

10. thiazole phosphate synthesis (THZPSN)
   ATP + L-cysteine + 1-deoxy-D-xylulose 5-phosphate + L-tyrosine → 4-Hydroxy-benzyl alcohol + 4-Methyl-5-(2-phosphoethyl)-thiazole + L-alanine + AMP + Carbon dioxide + Water + proton + Diphosphate  (cytosol)
   Genes: (888826.3.peg.1347 and 888826.3.peg.216 and 888826.3.peg.217 and 888826.3.peg.565 and 888826.3.peg.581) or (888826.3.peg.1450 and 888826.3.peg.216 and 888826.3.peg.217 and 888826.3.peg.565 and 888826.3.peg.581)
   MetaNetX MNXR69971

11. thiaminase (TMN), EC 3.5.99.2
   Water + Thiamin → 4-Amino-5-hydroxymethyl-2-methylpyrimidine + 4-Methyl-5-(2-hydroxyethyl)-thiazole + proton  (cytosol)
   Genes: 888826.3.peg.575
   MetaNetX MNXR5106

Genes: 888826.3.peg.326, 888826.3.326_16.peg, 888826.3.581.peg, 888826.3.peg.162, 888826.3.162_18.peg, 888826.3.peg.1347, 888826.3.peg.216, 888826.3.peg.217, 888826.3.peg.565, 888826.3.peg.581, 888826.3.peg.1450, 888826.3.peg.575, 888826.3.peg.1374, 888826.3.peg.161, 888826.3.peg.564, 888826.3.161_5.peg, 888826.3.564_5.peg